Cardiolipin Biosynthesis CL(8:0/11:0/i-18:0/a-21:0) (SMP0226936)

Organism: Homo sapiens
Category: Metabolite Pathway / Metabolic

Description:
Cardiolipin (CL) is an important component of the inner mitochondrial membrane where it constitutes about 20% of the total lipid composition. It is essential for the optimal function of numerous enzymes that are involved in mitochondrial energy metabolism (Wikipedia). Cardiolipin biosynthesis occurs mainly in the mitochondria, but there also exists an alternative synthesis route for CDP-diacylglycerol that takes place in the endoplasmic reticulum. This second route may supplement this pathway. All membrane-localized enzymes are coloured dark green in the image. First, dihydroxyacetone phosphate (or glycerone phosphate) from glycolysis is used by the cytosolic enzyme glycerol-3-phosphate dehydrogenase [NAD(+)] to synthesize sn-glycerol 3-phosphate. Second, the mitochondrial outer membrane enzyme glycerol-3-phosphate acyltransferase esterifies an acyl-group to the sn-1 position of sn-glycerol 3-phosphate to form 1-acyl-sn-glycerol 3-phosphate (lysophosphatidic acid or LPA). Third, the enzyme 1-acyl-sn-glycerol-3-phosphate acyltransferase converts LPA into phosphatidic acid (PA or 1,2-diacyl-sn-glycerol 3-phosphate) by esterifying an acyl-group to the sn-2 position of the glycerol backbone. PA is then transferred to the inner mitochondrial membrane to continue cardiolipin synthesis. Fourth, magnesium-dependent phosphatidate cytidylyltransferase catalyzes the conversion of PA into CDP-diacylglycerol. Fifth, CDP-diacylglycerol--glycerol-3-phosphate 3-phosphatidyltransferase synthesizes phosphatidylglycerophosphate (PGP). Sixth, phosphatidylglycerophosphatase and protein-tyrosine phosphatase dephosphorylates PGP to form phosphatidylglycerol (PG). Last, cardiolipin synthase catalyzes the synthesis of cardiolipin by transferring a phosphatidyl group from a second CDP-diacylglycerol to PG. It requires a divalent metal cation cofactor.

Proteins:
Glycerol-3-phosphate dehydrogenase [NAD(+)], cytoplasmic (GPD1, P21695); 1-Acyl-sn-glycerol-3-phosphate acyltransferase epsilon (AGPAT5, Q9NUQ2); Phosphatidate cytidylyltransferase 2 (CDS2, O95674); CDP-diacylglycerol--glycerol-3-phosphate 3-phosphatidyltransferase, mitochondrial (PGS1, Q32NB8); Phosphatidylglycerophosphatase and protein-tyrosine phosphatase 1 (PTPMT1, Q8WUK0); Cardiolipin synthase (CRLS1, Q9UJA2); Glycerol-3-phosphate acyltransferase

Genes in the diagram:
GPAM

Metabolites:
CDP-DG(i-18:0/a-21:0); Coenzyme A; Cytidine monophosphate; Cytidine triphosphate; Dihydroxyacetone phosphate; Glycerol 3-phosphate; Hydrogen Ion; LysoPA(8:0/0:0); NAD; NADH; Octanoyl-CoA; PG(16:0/16:0); Phosphate; Pyrophosphate; Undecanoyl-CoA; Water

Reactions among these elements:
1. Dihydroxyacetone phosphate + NADH => Glycerol 3-phosphate + NAD; catalyst: Glycerol-3-phosphate dehydrogenase [NAD(+)], cytoplasmic (GPD1)
2. Octanoyl-CoA + Glycerol 3-phosphate => Coenzyme A + LysoPA(8:0/0:0); catalyst: Glycerol-3-phosphate acyltransferase (GPAM)

References:
PMID 16678169, PMID 21173190, PMID 22409430, PMID 18238778, PMID 24549054, PMID 7772607, PMID 14702039, PMID 17974005